Cardiolipin Biosynthesis CL(11:0/11:0/16:0/i-20:0) (SMP0182583, PW184275)

Organism: Homo sapiens
Category: Metabolite Pathway / Metabolic

Description
Cardiolipin (CL) is an important component of the inner mitochondrial membrane where it constitutes about 20% of the total lipid composition. It is essential for the optimal function of numerous enzymes that are involved in mitochondrial energy metabolism (Wikipedia). Cardiolipin biosynthesis occurs mainly in the mitochondria, but there also exists an alternative synthesis route for CDP-diacylglycerol that takes place in the endoplasmic reticulum. This second route may supplement this pathway. All membrane-localized enzymes are coloured dark green in the image. First, dihydroxyacetone phosphate (or glycerone phosphate) from glycolysis is used by the cytosolic enzyme glycerol-3-phosphate dehydrogenase [NAD(+)] to synthesize sn-glycerol 3-phosphate. Second, the mitochondrial outer membrane enzyme glycerol-3-phosphate acyltransferase esterifies an acyl-group to the sn-1 position of sn-glycerol 3-phosphate to form 1-acyl-sn-glycerol 3-phosphate (lysophosphatidic acid or LPA). Third, the enzyme 1-acyl-sn-glycerol-3-phosphate acyltransferase converts LPA into phosphatidic acid (PA or 1,2-diacyl-sn-glycerol 3-phosphate) by esterifying an acyl-group to the sn-2 position of the glycerol backbone. PA is then transferred to the inner mitochondrial membrane to continue cardiolipin synthesis. Fourth, magnesium-dependent phosphatidate cytidylyltransferase catalyzes the conversion of PA into CDP-diacylglycerol. Fifth, CDP-diacylglycerol--glycerol-3-phosphate 3-phosphatidyltransferase synthesizes phosphatidylglycerophosphate (PGP). Sixth, phosphatidylglycerophosphatase and protein-tyrosine phosphatase dephosphorylates PGP to form phosphatidylglycerol (PG). Last, cardiolipin synthase catalyzes the synthesis of cardiolipin by transferring a phosphatidyl group from a second CDP-diacylglycerol to PG. It requires a divalent metal cation cofactor.

Reactions among these elements
1. Dihydroxyacetone phosphate + NADH => Glycerol 3-phosphate + NAD; catalyst: Glycerol-3-phosphate dehydrogenase [NAD(+)], cytoplasmic (GPD1)

Proteins
Glycerol-3-phosphate dehydrogenase [NAD(+)], cytoplasmic (GPD1, P21695); 1-Acyl-sn-glycerol-3-phosphate acyltransferase epsilon (AGPAT5, Q9NUQ2); Phosphatidate cytidylyltransferase 2 (CDS2, O95674); CDP-diacylglycerol--glycerol-3-phosphate 3-phosphatidyltransferase, mitochondrial (PGS1, Q32NB8); Phosphatidylglycerophosphatase and protein-tyrosine phosphatase 1 (PTPMT1, Q8WUK0); Cardiolipin synthase (CRLS1, Q9UJA2); Glycerol-3-phosphate acyltransferase

Genes in the diagram
GPAM

Metabolites
Coenzyme A; Cytidine monophosphate; Cytidine triphosphate; Dihydroxyacetone phosphate; Glycerol 3-phosphate; Hydrogen Ion; NAD; NADH; PG(16:0/16:0); Phosphate; Pyrophosphate; Undecanoyl-CoA; Water

References
PMID 16678169, PMID 21173190, PMID 22409430, PMID 18238778, PMID 24549054, PMID 7772607, PMID 14702039, PMID 17974005